Model Exported from COBRA Toolbox (emilpaulitz/PCM): lysine synthesis
Organism: an organism or community that the file does not name
3 reactions and 5 genes.

reaction | equation | compartment | EC | gene rule | PMID
DHDPS_h: Tetrahydrodipicolinate synthase | Pyruvate + Aspartate 4-semialdehyde → H2O, water + H+, proton + (2S,4S)-4-Hydroxy-2,3,4,5-tetrahydrodipicolinate | chloroplast | 4.3.3.7 | - | -
DAPAT_h: DAP aminotransferase | H2O, water + Glutamate + H+, proton + 2,3,4,5-Tetrahydrodipicolinate → alpha-Ketoglutarate, 2-Oxoglutarate + Diaminopimelate | chloroplast | 2.6.1.83 | KIW84_015757 or KIW84_072703 or lcl_JAMSHJ010000007.1_prot_KAI5386255.1_3851 | -
DAPDC_h: DAP decarboxylase | H+, proton + meso-Diaminopimelate → CO2, carbon dioxide + Lysine | chloroplast | 4.1.1.20 | KIW84_024451 or lcl_JAMSHJ010000002.1_prot_KAI5438725.1_6220 | -